Miscellaneous in Streptococcus mutans U2A
Subsystem of AGORA2 Streptococcus mutans U2A, a genome-scale metabolic model of Streptococcus mutans U2A, version 2.01. It holds 6 reactions and 10 genes.

1. D-Glyceraldehyde 3-phosphate phosphatase (GLYALDPP)
   L-arginine + Glyceraldehyde 3-phosphate <=> proton + L-N2-(2-Carboxyethyl)arginine + hydrogenphosphate  (cytosol)
   Genes: murA or SMU86_RS01335 or SMU86_RS07545 or WP_002266964.1

2. Carboxylic Acid Dissociation (H2CO3D), EC 4.2.1.1
   Carbon dioxide + Water <=> proton + Bicarbonate  (cytosol)
   Genes: (SMU86_RS08165 or SMU86_RS02600) or (WP_002262519.1 or WP_032498416.1)

3. alcohol:NAD+ oxidoreductase (OHNADOR)
   2-Hydroxymethylnaphthalene + Nicotinamide adenine dinucleotide <=> 2-Naphthaldehyde + proton + Nicotinamide adenine dinucleotide - reduced  (cytosol)
   Genes: SMU86_RS03940 or SMU86_RS01770

4. alcohol:NAD+ oxidoreductase (OHOR)
   1-Hydroxymethylnaphthalene + Nicotinamide adenine dinucleotide <=> 1-Naphthaldehyde + proton + Nicotinamide adenine dinucleotide - reduced  (cytosol)
   Genes: SMU86_RS03940 or SMU86_RS01770

5. primary_alcohol:NAD+ oxidoreductase (POHNADOR)
   Primary alcohol + Nicotinamide adenine dinucleotide <=> Aldehyde + proton + Nicotinamide adenine dinucleotide - reduced  (cytosol)
   Genes: SMU86_RS03940 or SMU86_RS01770

6. Secondary_alcohol:NAD+ oxidoreductase (SOHOR)
   Secondary alcohol + Nicotinamide adenine dinucleotide <=> proton + Ketone + Nicotinamide adenine dinucleotide - reduced  (cytosol)
   Genes: SMU86_RS01770 or SMU86_RS03940

Genes: murA, SMU86_RS01335, SMU86_RS07545, WP_002266964.1, SMU86_RS08165, SMU86_RS02600, WP_002262519.1, WP_032498416.1, SMU86_RS03940, SMU86_RS01770